One subsystem of AGORA2 Salmonella enterica subsp enterica serovar Enteritidis str CDC 2010K 1580, a genome-scale metabolic model of Salmonella enterica subsp enterica serovar Enteritidis str CDC 2010K 1580, version 2.01: 8 reactions and 12 genes.

1. (5-Glutamyl)-peptide:amino-acid 5-glutamyltransferase, EC 2.3.2.2
   L-3-Cyanoalanine + L-glutamate + H+ <=> gamma-Glutamyl-beta-cyanoalanine + H2O  (cytosol)
   Genes: SEEE1580_RS39180
   MetaNetX MNXR74185

2. (5-Glutamyl)-peptide:amino-acid 5-glutamyltransferase, EC 2.3.2.2
   L-3-Cyanoalanine + L-glutamate + 2 H+ => gamma-Glutamyl-3-aminopropiononitrile + CO2 + H2O  (cytosol)
   Genes: SEEE1580_RS39180
   MetaNetX MNXR79647

3. Alanyl Aminopeptidase (Cys-Gly), EC 3.4.11.1, 3.4.11.2, 3.4.11.23, 3.4.13.-, 3.4.13.18
   L-cysteinylglycine + H2O => L-cysteine + Glycine  (cytosol)
   Genes: SEEE1580_RS26985 or SEEE1580_RS40155 or SEEE1580_RS37015 or SEEE1580_RS28690 or SEEE1580_RS37645 or SEEE1580_RS39930 or (SEEE1580_RS38255 or SEEE1580_RS37645)
   Rhea 28786; KEGG R00899; MetaNetX MNXR95828

4. Gamma-Glutamylcysteine Synthetase, EC 6.3.2.2
   ATP + L-cysteine + L-glutamate => ADP + gamma-L-Glutamyl-L-cysteine + H+ + phosphate  (cytosol)
   Genes: SEEE1580_RS45260
   Rhea 13288; KEGG R00894; MetaNetX MNXR100074

5. Glutathione Synthetase, EC 6.3.2.3
   ATP + gamma-L-Glutamyl-L-cysteine + Glycine => ADP + Reduced glutathione + H+ + phosphate  (cytosol)
   Genes: SEEE1580_RS43865
   Rhea 13560; KEGG R00497; MetaNetX MNXR100450

6. Glutathione Peroxidase, EC 1.11.1.9
   2 Reduced glutathione + Hydrogen peroxide => Oxidized glutathione + 2 H2O  (cytosol)
   Genes: SEEE1580_RS33145
   MetaNetX MNXR2828

7. glutathione disulfide reductase, EC 1.8.1.7
   2 Reduced glutathione + NADP+ <=> Oxidized glutathione + H+ + NADPH  (cytosol)
   Genes: SEEE1580_RS38955
   MetaNetX MNXR2826

8. Gamma-glutamyltransferase, EC 2.3.2.2
   L-cysteinylglycine + L-glutamate => Reduced glutathione + H2O  (cytosol)
   Genes: SEEE1580_RS39180
   MetaNetX MNXR31648

Genes: SEEE1580_RS39180, SEEE1580_RS26985, SEEE1580_RS40155, SEEE1580_RS37015, SEEE1580_RS28690, SEEE1580_RS37645, SEEE1580_RS39930, SEEE1580_RS38255, SEEE1580_RS45260, SEEE1580_RS33145, SEEE1580_RS38955, SEEE1580_RS43865

Subsystem: Glutathione metabolism